One subsystem of Path2Models BMID000000141602, a genome-scale metabolic model of Chloroflexus aggregans (strain MD-66 / DSM 9485): 70 reactions and 94 genes.
The model assigns no subsystems; reactions are grouped by the KEGG pathway of their KEGG reaction, so a group may be only a fragment of its pathway. Arrows are two-way because the pipeline did not curate directions.

1. R06271
   2 H(+) + divinyl protochlorophyllide a ⇌ monovinyl protochlorophyllide a  (intracellular)
   Genes: Cagg_0317
   KEGG R06271

2. ATP-dependent ferredoxin:protochlorophyllide-a 7,8-oxidoreductase, EC 1.3.7.7
   reduced ferredoxin + 2 ATP + chlorophyllide a ⇌ oxidized ferredoxin + 2 ADP + 2 phosphate + monovinyl protochlorophyllide a  (intracellular)
   Genes: Cagg_3478 or Cagg_3480 or Cagg_3481 or MetaCyc_GHS8_3530_MONOMER or MetaCyc_GHS8_3531_MONOMER
   KEGG R06282

3. chlorophyllide-a:NADP+ oxidoreductase, EC 1.3.1.33, 1.3.1.75
   H(+) + NADPH + divinyl protochlorophyllide a ⇌ NADP(+) + monovinyl protochlorophyllide a  (intracellular)
   Genes: Cagg_0317
   KEGG R06896

4. Chlorophyllide-a:NADP+ 7,8-oxidoreductase, EC 1.3.1.33
   H(+) + NADPH + monovinyl protochlorophyllide a ⇌ NADP(+) + chlorophyllide a  (intracellular)
   Genes: Cagg_3478 or Cagg_3480 or Cagg_3481
   KEGG R03845

5. chlorophyllide-a:phytyl-diphosphate phytyltransferase, EC 2.5.1.62, 3.1.1.14
   H(+) + diphosphate(3-) + chlorophyll a ⇌ H(+) + chlorophyllide a + Phytyl diphosphate  (intracellular)
   Genes: Cagg_1210 or Cagg_2632 or MetaCyc_GHS8_1223_MONOMER
   KEGG R06284

6. 3-vinylbacteriochlorophyllide-a:ferredoxin oxidoreductase
   reduced ferredoxin + chlorophyllide a ⇌ 3-Vinylbacteriochlorophyllide a + oxidized ferredoxin  (intracellular)
   Genes: Cagg_0850 or Cagg_0851 or Cagg_3127
   KEGG R09053

7. 3-hydroxyethylbacteriochlorophyllide-a hydro-lyase (3-vinylbacteriochlorophyllide-a-forming), EC 4.2.1.-
   3-Vinylbacteriochlorophyllide a + H2O ⇌ 3-Hydroxyethylbacteriochlorophyllide a  (intracellular)
   Genes: Cagg_3129
   KEGG R09054

8. 3-hydroxyethylbacteriochlorophyllide-a:ferredoxin oxidoreductase
   reduced ferredoxin + 3-hydroxyethylchlorophyllide a ⇌ oxidized ferredoxin + 3-Hydroxyethylbacteriochlorophyllide a  (intracellular)
   Genes: Cagg_0850 or Cagg_0851 or Cagg_3127
   KEGG R09060

9. R09055, EC 1.-.-.-
   3-Hydroxyethylbacteriochlorophyllide a ⇌ Bacteriochlorophyllide a  (intracellular)
   Genes: Cagg_3128
   KEGG R09055

10. R09058
   3 H(+) + H(+) + Geranylgeranyl diphosphate + 3 NADPH + Bacteriochlorophyllide a ⇌ diphosphate(3-) + bacteriochlorophyll a + 3 NADP(+)  (intracellular)
   Genes: Cagg_1210 or Cagg_2632 or Cagg_2633
   KEGG R09058

11. magnesium-protoporphyrin-IX 13-monomethyl ester,NADPH:oxygen oxidoreductase (hydroxylating), EC 1.14.13.81
   2 H2O + NADP(+) + divinyl protochlorophyllide a ⇌ H(+) + dioxygen + NADPH + 131-oxo-magnesium-protoporphyrin IX 13-monomethyl ester  (intracellular)
   Genes: Cagg_1285 or Cagg_0316 or MetaCyc_GHS8_1298_MONOMER
   KEGG R06267

12. R06270
   AH2 + divinyl protochlorophyllide a ⇌ an oxidized electron acceptor + 131-oxo-magnesium-protoporphyrin IX 13-monomethyl ester  (intracellular)
   Genes: Cagg_0316 or Cagg_1285
   KEGG R06270

13. R06269
   AH2 + 131-oxo-magnesium-protoporphyrin IX 13-monomethyl ester ⇌ an oxidized electron acceptor + 131-hydroxy-magnesium-protoporphyrin IX 13-monomethyl ester  (intracellular)
   Genes: Cagg_0316 or Cagg_1285
   KEGG R06269

14. R06268
   H2O + an oxidized electron acceptor + magnesium-protoporphyrin IX 13-monomethyl ester ⇌ AH2 + 131-hydroxy-magnesium-protoporphyrin IX 13-monomethyl ester  (intracellular)
   Genes: Cagg_0316 or Cagg_1285
   KEGG R06268

15. magnesium-protoporphyrin-IX 13-monomethyl ester,NADPH:oxygen oxidoreductase (hydroxylating), EC 1.14.13.81
   2 H2O + NADP(+) + 131-oxo-magnesium-protoporphyrin IX 13-monomethyl ester ⇌ H(+) + dioxygen + NADPH + 131-hydroxy-magnesium-protoporphyrin IX 13-monomethyl ester  (intracellular)
   Genes: Cagg_1285 or Cagg_0316 or MetaCyc_GHS8_1298_MONOMER
   KEGG R06266

16. magnesium-protoporphyrin-IX 13-monomethyl ester,NADPH:oxygen oxidoreductase (hydroxylating), EC 1.14.13.81
   H2O + NADP(+) + 131-hydroxy-magnesium-protoporphyrin IX 13-monomethyl ester ⇌ H(+) + dioxygen + NADPH + magnesium-protoporphyrin IX 13-monomethyl ester  (intracellular)
   Genes: Cagg_1285 or Cagg_0316 or MetaCyc_GHS8_1298_MONOMER
   KEGG R06265

17. S-adenosyl-L-methionine:magnesium-protoporphyrin-IX O-methyltransferase, EC 2.1.1.11
   S-adenosyl-L-homocysteine + magnesium-protoporphyrin IX 13-monomethyl ester ⇌ S-adenosyl-L-methionine + Mg-protoporphyrin  (intracellular)
   Genes: Cagg_1283 or MetaCyc_GHS8_1296_MONOMER
   KEGG R04237

18. coproporphyrinogen-III:S-adenosyl-L-methionine oxidoreductase(decarboxylating), EC 1.3.99.22
   2 CO(2) + 2 5'-deoxyadenosine + protoporphyrinogen(2-) + 2 L-methionine zwitterion ⇌ 2 S-adenosyl-L-methionine + coproporphyrinogen III(4-)  (intracellular)
   Genes: Cagg_3368 or Cagg_3559 or Cagg_1294 or MetaCyc_GHS8_3414_MONOMER or MetaCyc_GHS8_3609_MONOMER
   KEGG R06895

19. S-adenosyl-L-methionine:uroporphyrin-III C-methyltransferase, EC 2.1.1.107
   H(+) + 2 S-adenosyl-L-homocysteine + dihydrosirohydrochlorin ⇌ 2 S-adenosyl-L-methionine + uroporphyrinogen III(8-)  (intracellular)
   Genes: Cagg_1263
   KEGG R03194

20. S-adenosyl-L-methionine:cobalt-factor-II C20-methyltransferase, EC 2.1.1.151
   H(+) + S-adenosyl-L-homocysteine + cobalt-factor III ⇌ S-adenosyl-L-methionine + cobalt-sirohydrochlorin  (intracellular)
   Genes: Cagg_1266
   KEGG R05808

21. R05809, EC 2.1.1.131
   S-adenosyl-L-homocysteine + cobalt-precorrin 4 ⇌ S-adenosyl-L-methionine + cobalt-precorrin 3  (intracellular)
   Genes: Cagg_1264
   KEGG R05809

22. cobalt-precorrin-4 methyltransferase, EC 2.1.1.133
   H(+) + S-adenosyl-L-homocysteine + cobalt-precorrin 5 ⇌ S-adenosyl-L-methionine + cobalt-precorrin 4  (intracellular)
   Genes: Cagg_1265
   KEGG R05810

23. S-adenosyl-L-methionine:precorrin-4 C20-methyltransferase, EC 2.1.1.130
   H(+) + precorrin-3A(7-) + S-adenosyl-L-homocysteine ⇌ S-adenosyl-L-methionine + dihydrosirohydrochlorin  (intracellular)
   Genes: Cagg_1266
   KEGG R03948

24. S-adenosyl-L-methionine:precorrin-3B C17-methyltransferase, EC 2.1.1.131
   2 H(+) + precorrin-4(8-) + S-adenosyl-L-homocysteine ⇌ precorrin-3B(7-) + S-adenosyl-L-methionine  (intracellular)
   Genes: Cagg_1264
   KEGG R05180

25. S-adenosyl-L-methionine:precorrin-4 C11 methyltransferase, EC 2.1.1.133
   H(+) + precorrin-5(8-) + S-adenosyl-L-homocysteine ⇌ precorrin-4(8-) + S-adenosyl-L-methionine  (intracellular)
   Genes: Cagg_1265 or MetaCyc_GHS8_1278_MONOMER
   KEGG R05181

26. S-Adenosyl-L-methionine:1-precorrin-6Y C5,15-methyltransferase (C-12-decarboxylating), EC 2.1.1.132
   2 H(+) + CO(2) + precorrin-8X(7-) + 2 S-adenosyl-L-homocysteine ⇌ 2 S-adenosyl-L-methionine + precorrin-6B  (intracellular)
   Genes: Cagg_1267 or MetaCyc_GHS8_1280_MONOMER
   KEGG R05149

27. S-adenosyl-L-methionine:cobalt-precorrin-5B (C1)-methyltransferase, EC 2.1.1.195
   2 H(+) + S-adenosyl-L-homocysteine + cobalt-precorrin-6A ⇌ S-adenosyl-L-methionine + Cobalt-precorrin 5B  (intracellular)
   Genes: Cagg_1268
   KEGG R07773

28. cobalt-precorrin 5A acylhydrolase, EC 3.7.1.12
   H(+) + acetaldehyde + Cobalt-precorrin 5B ⇌ 2 H(+) + H2O + cobalt-precorrin 5  (intracellular)
   Genes: Cagg_1264
   KEGG R07772

29. R09062
   S-adenosyl-L-homocysteine + Bacteriochlorophyllide d ⇌ 3-Vinylbacteriochlorophyllide d + S-adenosyl-L-methionine + H2O  (intracellular)
   Genes: Cagg_3129
   KEGG R09062

30. sirohydrochlorin cobalt-lyase, EC 4.99.1.3
   H(+) + cobalt-sirohydrochlorin ⇌ Co(2+) + sirohydrochlorin  (intracellular)
   Genes: Cagg_1271
   KEGG R05807

31. hydrogenobyrinic-acid-a,c-diamide:cobalt cobalt-ligase (ADP-forming), EC 6.6.1.2
   H2O + ATP + Co(2+) + hydrogenobyrinate a,c-diamide ⇌ 3 H(+) + ADP + phosphate + cob(II)yrinic acid a,c diamide(4-)  (intracellular)
   Genes: Cagg_1278 or MetaCyc_GHS8_240_MONOMER or MetaCyc_GHS8_579_MONOMER or MetaCyc_GHS8_1291_MONOMER or MetaCyc_GHS8_1299_MONOMER
   KEGG R05227

32. cobyrinate:L-glutamine amido-ligase (ADP-forming), EC 6.3.5.11
   2 H(+) + 2 ADP + 2 L-glutamate + 2 phosphate + cob(II)yrinic acid a,c diamide(4-) ⇌ cob(II)yrinate(6-) + 2 H2O + 2 ATP + 2 L-glutamine zwitterion  (intracellular)
   Genes: Cagg_1262
   KEGG R05815

33. R05814, EC 5.4.1.2
   cob(II)yrinate(6-) ⇌ cobalt-precorrin-8X  (intracellular)
   Genes: Cagg_1269
   KEGG R05814

34. R05224, EC 6.3.5.9
   2 H2O + 2 ATP + 2 L-glutamine zwitterion + hydrogenobyrinate ⇌ 2 H(+) + 2 ADP + 2 L-glutamate + 2 phosphate + hydrogenobyrinate a,c-diamide  (intracellular)
   Genes: Cagg_1262 or MetaCyc_GHS8_279_MONOMER or MetaCyc_GHS8_580_MONOMER or MetaCyc_GHS8_1275_MONOMER or MetaCyc_GHS8_2167_MONOMER
   KEGG R05224

35. L-glutamate:tRNA(Glu) ligase (AMP-forming), EC 6.1.1.17, 6.1.1.24
   ATP + L-glutamate + tRNA(Glu) ⇌ diphosphate(3-) + AMP + L-glutamyl-tRNA(Glu)  (intracellular)
   Genes: Cagg_2273 or MetaCyc_GHS8_2304_MONOMER
   KEGG R05578

36. L-glutamate-semialdehyde: NADP+ oxidoreductase(L-glutamyl-tRNA(Glu)-forming), EC 1.2.1.70
   H(+) + NADPH + L-glutamyl-tRNA(Glu) ⇌ (S)-4-amino-5-oxopentanoic acid zwitterion + NADP(+) + tRNA(Glu)  (intracellular)
   Genes: Cagg_1288 or MetaCyc_GHS8_1301_MONOMER
   KEGG R04109

37. (S)-4-Amino-5-oxopentanoate 4,5-aminomutase, EC 5.4.3.8
   5-aminolevulinate ⇌ (S)-4-amino-5-oxopentanoic acid zwitterion  (intracellular)
   Genes: Cagg_0847 or Cagg_1293 or MetaCyc_GHS8_1306_MONOMER
   KEGG R02272

38. R09057
   3 H(+) + Bacteriochlorophyllide b + Geranylgeranyl diphosphate + 3 NADPH ⇌ diphosphate(3-) + 3 NADP(+) + Bacterio-chlorophyll b  (intracellular)
   Genes: Cagg_1210 or Cagg_2632 or Cagg_2633
   KEGG R09057

39. protoheme IX farnesyltransferase, EC 2.5.1.-
   H2O + heme b + Farnesyl diphosphate ⇌ diphosphate(3-) + ferroheme o  (intracellular)
   Genes: Cagg_3662 or MetaCyc_GHS8_3713_MONOMER
   KEGG R07411

40. R07412
   ferroheme o ⇌ heme a  (intracellular)
   Genes: Cagg_2414
   KEGG R07412

41. R05222, EC 2.7.7.62
   H(+) + GTP + adenosylcobinamide phosphate(1-) ⇌ diphosphate(3-) + adenosylcobinamide-GDP  (intracellular)
   Genes: Cagg_1261 or MetaCyc_GHS8_1274_MONOMER
   KEGG R05222

42. R05223, EC 2.7.8.26
   H(+) + GMP(3-) + adenosylcobalamin ⇌ adenosylcobinamide-GDP + alpha-ribazole  (intracellular)
   Genes: Cagg_2176 or MetaCyc_GHS8_2205_MONOMER
   KEGG R05223

43. R04594, EC 3.1.3.73
   alpha-ribazole + phosphate ⇌ alpha-ribazole 5'-phosphate(2-) + H2O  (intracellular)
   Genes: MetaCyc_GHS8_2206_MONOMER
   KEGG R04594

44. Nicotinate-nucleotide:dimethylbenzimidazole phospho-D-ribosyltransferase, EC 2.4.2.21
   H(+) + alpha-ribazole 5'-phosphate(2-) + nicotinate ⇌ 5,6-dimethylbenzimidazole + nicotinate beta-D-ribonucleotide  (intracellular)
   Genes: Cagg_1277 or MetaCyc_GHS8_1290_MONOMER
   KEGG R04148

45. chlorophyllide-b:phytyl-diphosphate phytyltransferase, EC 2.5.1.-, 2.5.1.62
   H(+) + chlorophyll b + diphosphate(3-) ⇌ H(+) + Phytyl diphosphate + chlorophyllide b  (intracellular)
   Genes: Cagg_1210 or Cagg_2632
   KEGG R09067

46. chlorophyll chlorophyllidohydrolase, EC 3.1.1.14
   H(+) + phytol + chlorophyllide b ⇌ chlorophyll b + H2O  (intracellular)
   Genes: Cagg_1210 or Cagg_2632
   KEGG R09068

47. R05225, EC 6.3.5.10
   4 H(+) + 4 ADP + adenosylcobyrate + 4 L-glutamate + 4 phosphate ⇌ adenosylcob(III)yrinate a,c-diamide + 4 H2O + 4 ATP + 4 L-glutamine zwitterion  (intracellular)
   Genes: Cagg_1259 or MetaCyc_GHS8_1272_MONOMER
   KEGG R05225

48. ATP:cob(I)yrinic acid-a,c-diamide Cobeta-adenosyltransferase, EC 2.5.1.17
   H(+) + ATP + Cob(I)yrinate a,c diamide ⇌ adenosylcob(III)yrinate a,c-diamide + triphosphate(4-)  (intracellular)
   Genes: Cagg_1279
   KEGG R05220

49. ATP:cobinamide Cobeta-adenosyltransferase, EC 2.5.1.17
   H(+) + cob(I)inamide + ATP ⇌ triphosphate(4-) + adenosylcobinamide  (intracellular)
   Genes: Cagg_1279 or MetaCyc_GHS8_225_MONOMER or MetaCyc_GHS8_1292_MONOMER
   KEGG R07268

50. R05221, EC 2.7.1.156
   H(+) + ADP + adenosylcobinamide phosphate(1-) ⇌ ATP + adenosylcobinamide  (intracellular)
   Genes: Cagg_1261
   KEGG R05221

51. R06558, EC 2.7.1.156
   H(+) + GTP + adenosylcobinamide ⇌ H(+) + GDP(2-) + adenosylcobinamide phosphate(1-)  (intracellular)
   Genes: Cagg_1261
   KEGG R06558

52. adenosylcobyric acid:(R)-1-aminopropan-2-yl phosphate ligase, EC 6.3.1.10
   H(+) + ADP + adenosylcobinamide phosphate(1-) + phosphate ⇌ (R)-1-ammoniopropan-2-yl phosphate(1-) + ATP + adenosylcobyrate  (intracellular)
   Genes: Cagg_1272 or MetaCyc_GHS8_1285_MONOMER
   KEGG R06529

53. adenosylcobyric acid:(R)-1-aminopropan-2-ol ligase (ADP-forming), EC 6.3.1.10
   H(+) + adenosylcobinamide + ADP + phosphate ⇌ (2R)-2-hydroxypropylammonium + ATP + adenosylcobyrate  (intracellular)
   Genes: Cagg_1272
   KEGG R07302

54. adenosylcobinamide amidohydrolase, EC 3.5.1.90
   H2O + adenosylcobinamide ⇌ (2R)-2-hydroxypropylammonium + adenosylcobyrate  (intracellular)
   Genes: Cagg_1272
   KEGG R05226

55. L-threonine-O-3-phosphate carboxy-lyase, EC 4.1.1.81
   H(+) + O-phosphonato-L-threonine(2-) ⇌ CO(2) + (R)-1-ammoniopropan-2-yl phosphate(1-)  (intracellular)
   Genes: Cagg_1260
   KEGG R06530

56. Coproporphyrinogen:oxygen oxidoreductase(decarboxylating), EC 1.3.3.3
   2 H(+) + dioxygen + coproporphyrinogen III(4-) ⇌ 2 CO(2) + 2 H2O + protoporphyrinogen(2-)  (intracellular)
   Genes: Cagg_1294 or Cagg_3368 or Cagg_3559 or MetaCyc_GHS8_1307_MONOMER
   KEGG R03220

57. Uroporphyrinogen-III carboxy-lyase, EC 4.1.1.37
   4 H(+) + uroporphyrinogen III(8-) ⇌ 4 CO(2) + coproporphyrinogen III(4-)  (intracellular)
   Genes: Cagg_1292 or MetaCyc_GHS8_1305_MONOMER
   KEGG R03197

58. Uroporphyrinogen I carboxy-lyase, EC 4.1.1.37
   4 H(+) + uroporphyrinogen I ⇌ 4 CO(2) + coproporphyrinogen I  (intracellular)
   Genes: Cagg_1292 or MetaCyc_GHS8_1305_MONOMER
   KEGG R04972

59. protoporphyrinogen-IX:oxygen oxidoreductase, EC 1.3.3.4
   3 hydrogen peroxide + Protoporphyrin ⇌ protoporphyrinogen(2-) + 3 dioxygen  (intracellular)
   Genes: Cagg_3367 or MetaCyc_GHS8_3413_MONOMER
   KEGG R03222

60. Fe(II):oxygen oxidoreductase, EC 1.16.3.1
   4 H(+) + 4 Fe(2+) + dioxygen ⇌ 4 Fe(3+) + 2 H2O  (intracellular)
   Genes: Cagg_3808 or MetaCyc_GHS8_3865_MONOMER
   KEGG R00078

61. protoporphyrinogen IX:menaquinone oxidoreductase, EC 1.3.5.3
   Protoporphyrin + 3 Menaquinol ⇌ protoporphyrinogen(2-) + 3 Menaquinone  (intracellular)
   Genes: Cagg_3367
   KEGG R09489

62. ATP:cob(I)alamin Co-beta-adenosyltransferase, EC 2.5.1.17
   H(+) + ATP + cob(I)alamin ⇌ triphosphate(4-) + adenosylcobalamin  (intracellular)
   Genes: MetaCyc_GHS8_225_MONOMER or MetaCyc_GHS8_1292_MONOMER
   KEGG R01492

63. Hydroxymethylbilane hydro-lyase(cyclizing), EC 4.2.1.75
   H2O + uroporphyrinogen III(8-) ⇌ preuroporphyrinogen(8-)  (intracellular)
   Genes: Cagg_1290
   KEGG R03165

64. porphobilinogen:(4-[2-carboxyethyl]-3-[carboxymethyl]pyrrol-2-yl)methyltransferase (hydrolysing), EC 2.5.1.61, 4.2.1.24, 4.3.1.8
   H2O + 4 porphobilinogen(1-) ⇌ 4 NH4(+) + preuroporphyrinogen(8-)  (intracellular)
   Genes: Cagg_1289
   KEGG R00084

65. Magnesium-protoporphyrin IX chelatase, EC 6.6.1.1
   H2O + ATP + Mg(2+) + Protoporphyrin ⇌ 3 H(+) + ADP + phosphate + Mg-protoporphyrin  (intracellular)
   Genes: Cagg_0239 or Cagg_0575 or Cagg_1192 or Cagg_1286 or Cagg_2319 or Cagg_3122 or Cagg_3123 or MetaCyc_GHS8_2337_MONOMER or MetaCyc_GHS8_1205_MONOMER or MetaCyc_GHS8_2350_MONOMER or MetaCyc_GHS8_3166_MONOMER or MetaCyc_GHS8_3167_MONOMER
   KEGG R03877

66. 3-hydroxyethylchlorophyllide-a hydro-lyase (chlorophyllide-a-forming), EC 4.2.1.-
   H2O + chlorophyllide a ⇌ 3-hydroxyethylchlorophyllide a  (intracellular)
   Genes: Cagg_3129
   KEGG R09059

67. chlorophyll chlorophyllidohydrolase, EC 3.1.1.14
   H2O + chlorophyll a ⇌ H(+) + phytol + chlorophyllide a  (intracellular)
   Genes: Cagg_1210 or Cagg_2632
   KEGG R05618

68. 5-aminolevulinate hydro-lyase (adding 5-aminolevulinate and cyclizing; porphobilinogen-forming), EC 4.2.1.24
   H(+) + 2 H2O + porphobilinogen(1-) ⇌ 2 5-aminolevulinate  (intracellular)
   Genes: Cagg_1291 or MetaCyc_GHS8_1304_MONOMER
   KEGG R00036

69. Precorrin 8X 11,12-methylmutase, EC 5.4.1.2
   H(+) + precorrin-8X(7-) ⇌ hydrogenobyrinate  (intracellular)
   Genes: Cagg_1269 or MetaCyc_GHS8_1282_MONOMER
   KEGG R05177

70. protoheme ferro-lyase (protoporphyrin-forming), EC 4.99.1.1
   2 H(+) + heme b ⇌ Fe(2+) + Protoporphyrin  (intracellular)
   KEGG R00310

Genes: Cagg_3368, Cagg_3559, Cagg_1294, MetaCyc_GHS8_3414_MONOMER, MetaCyc_GHS8_3609_MONOMER, Cagg_0317, Cagg_0316, Cagg_1285, MetaCyc_GHS8_1298_MONOMER, MetaCyc_GHS8_1307_MONOMER, Cagg_1210, Cagg_2632, MetaCyc_GHS8_1223_MONOMER, Cagg_3478, Cagg_3480, Cagg_3481, MetaCyc_GHS8_3530_MONOMER, MetaCyc_GHS8_3531_MONOMER, Cagg_3662, MetaCyc_GHS8_3713_MONOMER, Cagg_3808, MetaCyc_GHS8_3865_MONOMER, Cagg_1283, MetaCyc_GHS8_1296_MONOMER, Cagg_0239, Cagg_0575, Cagg_1192, Cagg_1286, Cagg_2319, Cagg_3122, Cagg_3123, MetaCyc_GHS8_2337_MONOMER, MetaCyc_GHS8_1205_MONOMER, MetaCyc_GHS8_2350_MONOMER, MetaCyc_GHS8_3166_MONOMER, MetaCyc_GHS8_3167_MONOMER, Cagg_3367, MetaCyc_GHS8_3413_MONOMER, Cagg_1292, MetaCyc_GHS8_1305_MONOMER, Cagg_1290, Cagg_1263, Cagg_1289, Cagg_1291, MetaCyc_GHS8_1304_MONOMER, Cagg_0847, Cagg_1293, MetaCyc_GHS8_1306_MONOMER, Cagg_1288, MetaCyc_GHS8_1301_MONOMER, Cagg_2273, MetaCyc_GHS8_2304_MONOMER, Cagg_1271, Cagg_1266, Cagg_1264, Cagg_1265, MetaCyc_GHS8_1278_MONOMER, Cagg_1269, MetaCyc_GHS8_1282_MONOMER, Cagg_1262, MetaCyc_GHS8_279_MONOMER, MetaCyc_GHS8_580_MONOMER, MetaCyc_GHS8_1275_MONOMER, MetaCyc_GHS8_2167_MONOMER, Cagg_1278, MetaCyc_GHS8_240_MONOMER, MetaCyc_GHS8_579_MONOMER, MetaCyc_GHS8_1291_MONOMER, MetaCyc_GHS8_1299_MONOMER, Cagg_1279, Cagg_1259, MetaCyc_GHS8_1272_MONOMER, MetaCyc_GHS8_225_MONOMER, MetaCyc_GHS8_1292_MONOMER, Cagg_1261, MetaCyc_GHS8_1274_MONOMER, Cagg_1260, Cagg_2176, MetaCyc_GHS8_2205_MONOMER, Cagg_1277, MetaCyc_GHS8_1290_MONOMER, Cagg_2414, Cagg_1272, MetaCyc_GHS8_1285_MONOMER, Cagg_1267, MetaCyc_GHS8_1280_MONOMER, Cagg_1268, Cagg_0850, Cagg_0851, Cagg_3127, Cagg_3129, Cagg_3128, Cagg_2633, MetaCyc_GHS8_2206_MONOMER

Subsystem: Porphyrin and chlorophyll metabolism